# Patatin-like phospholipase domain-containing protein 2 (gene PNPLA2, UniProt Q96AD5, HMDBP07347, locus 11p15.5); also called Adipose triglyceride lipase, Calcium-independent phospholipase A2, Desnutrin, IPLA2-zeta, Pigment epithelium-derived factor, TTS2, TTS2.2, Transport-secretion protein 2 (part 3 of 3)

Organism: Homo sapiens

## Associated metabolites
DG(22:5(4Z,7Z,10Z,13Z,16Z)/20:3(5Z,8Z,11Z)/0:0); DG(22:5(4Z,7Z,10Z,13Z,16Z)/20:3(8Z,11Z,14Z)/0:0); DG(22:5(4Z,7Z,10Z,13Z,16Z)/20:4(5Z,8Z,11Z,14Z)/0:0); DG(22:5(4Z,7Z,10Z,13Z,16Z)/20:4(8Z,11Z,14Z,17Z)/0:0); DG(22:5(4Z,7Z,10Z,13Z,16Z)/20:5(5Z,8Z,11Z,14Z,17Z)/0:0); DG(22:5(4Z,7Z,10Z,13Z,16Z)/22:0/0:0); DG(22:5(4Z,7Z,10Z,13Z,16Z)/22:1(13Z)/0:0); DG(22:5(4Z,7Z,10Z,13Z,16Z)/22:2(13Z,16Z)/0:0); DG(22:5(4Z,7Z,10Z,13Z,16Z)/22:4(7Z,10Z,13Z,16Z)/0:0); DG(22:5(4Z,7Z,10Z,13Z,16Z)/22:5(4Z,7Z,10Z,13Z,16Z)/0:0); DG(22:5(4Z,7Z,10Z,13Z,16Z)/22:5(7Z,10Z,13Z,16Z,19Z)/0:0); DG(22:5(4Z,7Z,10Z,13Z,16Z)/22:6(4Z,7Z,10Z,13Z,16Z,19Z)/0:0); DG(22:5(4Z,7Z,10Z,13Z,16Z)/24:0/0:0); DG(22:5(4Z,7Z,10Z,13Z,16Z)/24:1(15Z)/0:0); DG(22:5(7Z,10Z,13Z,16Z,19Z)/14:0/0:0); DG(22:5(7Z,10Z,13Z,16Z,19Z)/14:1(9Z)/0:0); DG(22:5(7Z,10Z,13Z,16Z,19Z)/15:0/0:0); DG(22:5(7Z,10Z,13Z,16Z,19Z)/16:0/0:0); DG(22:5(7Z,10Z,13Z,16Z,19Z)/16:1(9Z)/0:0); DG(22:5(7Z,10Z,13Z,16Z,19Z)/18:0/0:0); DG(22:5(7Z,10Z,13Z,16Z,19Z)/18:1(11Z)/0:0); DG(22:5(7Z,10Z,13Z,16Z,19Z)/18:1(9Z)/0:0); DG(22:5(7Z,10Z,13Z,16Z,19Z)/18:2(9Z,12Z)/0:0); DG(22:5(7Z,10Z,13Z,16Z,19Z)/18:3(6Z,9Z,12Z)/0:0); DG(22:5(7Z,10Z,13Z,16Z,19Z)/18:3(9Z,12Z,15Z)/0:0); DG(22:5(7Z,10Z,13Z,16Z,19Z)/18:4(6Z,9Z,12Z,15Z)/0:0); DG(22:5(7Z,10Z,13Z,16Z,19Z)/20:0/0:0); DG(22:5(7Z,10Z,13Z,16Z,19Z)/20:1(11Z)/0:0); DG(22:5(7Z,10Z,13Z,16Z,19Z)/20:2(11Z,14Z)/0:0); DG(22:5(7Z,10Z,13Z,16Z,19Z)/20:3(5Z,8Z,11Z)/0:0); DG(22:5(7Z,10Z,13Z,16Z,19Z)/20:3(8Z,11Z,14Z)/0:0); DG(22:5(7Z,10Z,13Z,16Z,19Z)/20:4(5Z,8Z,11Z,14Z)/0:0); DG(22:5(7Z,10Z,13Z,16Z,19Z)/20:4(8Z,11Z,14Z,17Z)/0:0); DG(22:5(7Z,10Z,13Z,16Z,19Z)/20:5(5Z,8Z,11Z,14Z,17Z)/0:0); DG(22:5(7Z,10Z,13Z,16Z,19Z)/22:0/0:0); DG(22:5(7Z,10Z,13Z,16Z,19Z)/22:1(13Z)/0:0); DG(22:5(7Z,10Z,13Z,16Z,19Z)/22:2(13Z,16Z)/0:0); DG(22:5(7Z,10Z,13Z,16Z,19Z)/22:4(7Z,10Z,13Z,16Z)/0:0); DG(22:5(7Z,10Z,13Z,16Z,19Z)/22:5(4Z,7Z,10Z,13Z,16Z)/0:0); DG(22:5(7Z,10Z,13Z,16Z,19Z)/22:5(7Z,10Z,13Z,16Z,19Z)/0:0); DG(22:5(7Z,10Z,13Z,16Z,19Z)/22:6(4Z,7Z,10Z,13Z,16Z,19Z)/0:0); DG(22:5(7Z,10Z,13Z,16Z,19Z)/24:0/0:0); DG(22:5(7Z,10Z,13Z,16Z,19Z)/24:1(15Z)/0:0); DG(22:6(4Z,7Z,10Z,13Z,16Z,19Z)/14:0/0:0); DG(22:6(4Z,7Z,10Z,13Z,16Z,19Z)/14:1(9Z)/0:0); DG(22:6(4Z,7Z,10Z,13Z,16Z,19Z)/15:0/0:0); DG(22:6(4Z,7Z,10Z,13Z,16Z,19Z)/16:0/0:0); DG(22:6(4Z,7Z,10Z,13Z,16Z,19Z)/16:1(9Z)/0:0); DG(22:6(4Z,7Z,10Z,13Z,16Z,19Z)/18:0/0:0); DG(22:6(4Z,7Z,10Z,13Z,16Z,19Z)/18:1(11Z)/0:0); DG(22:6(4Z,7Z,10Z,13Z,16Z,19Z)/18:1(9Z)/0:0); DG(22:6(4Z,7Z,10Z,13Z,16Z,19Z)/18:2(9Z,12Z)/0:0); DG(22:6(4Z,7Z,10Z,13Z,16Z,19Z)/18:3(6Z,9Z,12Z)/0:0); DG(22:6(4Z,7Z,10Z,13Z,16Z,19Z)/18:3(9Z,12Z,15Z)/0:0); DG(22:6(4Z,7Z,10Z,13Z,16Z,19Z)/18:4(6Z,9Z,12Z,15Z)/0:0); DG(22:6(4Z,7Z,10Z,13Z,16Z,19Z)/20:0/0:0); DG(22:6(4Z,7Z,10Z,13Z,16Z,19Z)/20:1(11Z)/0:0); DG(22:6(4Z,7Z,10Z,13Z,16Z,19Z)/20:2(11Z,14Z)/0:0); DG(22:6(4Z,7Z,10Z,13Z,16Z,19Z)/20:3(5Z,8Z,11Z)/0:0); DG(22:6(4Z,7Z,10Z,13Z,16Z,19Z)/20:3(8Z,11Z,14Z)/0:0); DG(22:6(4Z,7Z,10Z,13Z,16Z,19Z)/20:4(5Z,8Z,11Z,14Z)/0:0); DG(22:6(4Z,7Z,10Z,13Z,16Z,19Z)/20:4(8Z,11Z,14Z,17Z)/0:0); DG(22:6(4Z,7Z,10Z,13Z,16Z,19Z)/20:5(5Z,8Z,11Z,14Z,17Z)/0:0); DG(22:6(4Z,7Z,10Z,13Z,16Z,19Z)/22:0/0:0); DG(22:6(4Z,7Z,10Z,13Z,16Z,19Z)/22:1(13Z)/0:0); DG(22:6(4Z,7Z,10Z,13Z,16Z,19Z)/22:2(13Z,16Z)/0:0); DG(22:6(4Z,7Z,10Z,13Z,16Z,19Z)/22:4(7Z,10Z,13Z,16Z)/0:0); DG(22:6(4Z,7Z,10Z,13Z,16Z,19Z)/22:5(4Z,7Z,10Z,13Z,16Z)/0:0); DG(22:6(4Z,7Z,10Z,13Z,16Z,19Z)/22:5(7Z,10Z,13Z,16Z,19Z)/0:0); DG(22:6(4Z,7Z,10Z,13Z,16Z,19Z)/22:6(4Z,7Z,10Z,13Z,16Z,19Z)/0:0); DG(22:6(4Z,7Z,10Z,13Z,16Z,19Z)/24:0/0:0); DG(22:6(4Z,7Z,10Z,13Z,16Z,19Z)/24:1(15Z)/0:0); DG(24:0/14:0/0:0); DG(24:0/14:1(9Z)/0:0); DG(24:0/15:0/0:0); DG(24:0/16:0/0:0); DG(24:0/16:1(9Z)/0:0); DG(24:0/18:0/0:0); DG(24:0/18:1(11Z)/0:0); DG(24:0/18:1(9Z)/0:0); DG(24:0/18:2(9Z,12Z)/0:0); DG(24:0/18:3(6Z,9Z,12Z)/0:0); DG(24:0/18:3(9Z,12Z,15Z)/0:0); DG(24:0/18:4(6Z,9Z,12Z,15Z)/0:0); DG(24:0/20:0/0:0); DG(24:0/20:1(11Z)/0:0); DG(24:0/20:2(11Z,14Z)/0:0); DG(24:0/20:3(5Z,8Z,11Z)/0:0); DG(24:0/20:3(8Z,11Z,14Z)/0:0); DG(24:0/20:4(5Z,8Z,11Z,14Z)/0:0); DG(24:0/20:4(8Z,11Z,14Z,17Z)/0:0); DG(24:0/20:5(5Z,8Z,11Z,14Z,17Z)/0:0); DG(24:0/22:0/0:0); DG(24:0/22:1(13Z)/0:0); DG(24:0/22:2(13Z,16Z)/0:0); DG(24:0/22:4(7Z,10Z,13Z,16Z)/0:0); DG(24:0/22:5(4Z,7Z,10Z,13Z,16Z)/0:0); DG(24:0/22:5(7Z,10Z,13Z,16Z,19Z)/0:0); DG(24:0/22:6(4Z,7Z,10Z,13Z,16Z,19Z)/0:0); DG(24:0/24:0/0:0); DG(24:0/24:1(15Z)/0:0); DG(24:1(15Z)/14:0/0:0); DG(24:1(15Z)/14:1(9Z)/0:0); DG(24:1(15Z)/15:0/0:0); DG(24:1(15Z)/16:0/0:0); DG(24:1(15Z)/16:1(9Z)/0:0); DG(24:1(15Z)/18:0/0:0); DG(24:1(15Z)/18:1(11Z)/0:0); DG(24:1(15Z)/18:1(9Z)/0:0); DG(24:1(15Z)/18:2(9Z,12Z)/0:0); DG(24:1(15Z)/18:3(6Z,9Z,12Z)/0:0); DG(24:1(15Z)/18:3(9Z,12Z,15Z)/0:0); DG(24:1(15Z)/18:4(6Z,9Z,12Z,15Z)/0:0); DG(24:1(15Z)/20:0/0:0); DG(24:1(15Z)/20:1(11Z)/0:0); DG(24:1(15Z)/20:2(11Z,14Z)/0:0); DG(24:1(15Z)/20:3(5Z,8Z,11Z)/0:0); DG(24:1(15Z)/20:3(8Z,11Z,14Z)/0:0); DG(24:1(15Z)/20:4(5Z,8Z,11Z,14Z)/0:0); DG(24:1(15Z)/20:4(8Z,11Z,14Z,17Z)/0:0); DG(24:1(15Z)/20:5(5Z,8Z,11Z,14Z,17Z)/0:0); DG(24:1(15Z)/22:0/0:0); DG(24:1(15Z)/22:1(13Z)/0:0); DG(24:1(15Z)/22:2(13Z,16Z)/0:0); DG(24:1(15Z)/22:4(7Z,10Z,13Z,16Z)/0:0); DG(24:1(15Z)/22:5(4Z,7Z,10Z,13Z,16Z)/0:0); DG(24:1(15Z)/22:5(7Z,10Z,13Z,16Z,19Z)/0:0); DG(24:1(15Z)/22:6(4Z,7Z,10Z,13Z,16Z,19Z)/0:0); DG(24:1(15Z)/24:0/0:0); DG(24:1(15Z)/24:1(15Z)/0:0); DG(O-16:0/18:0/0:0); DG(O-18:0/2:0/0:0); Tridecanoic acid; Myristic acid; Palmitic acid; Heptadecanoyl CoA; Stearic acid; Arachidonic acid; Arachidic acid; Heptadecanoic acid; Pentadecanoic acid; DG(14:0/0:0/14:0); DG(14:0/0:0/15:0); DG(14:0/0:0/16:0); DG(14:0/0:0/18:0); DG(14:0/0:0/20:0); DG(14:0/0:0/22:0); DG(14:0/0:0/24:0); DG(14:0/0:0/14:1n5); DG(14:0/0:0/16:1n7); DG(14:0/0:0/18:1n7); DG(14:0/0:0/18:1n9); DG(14:0/0:0/20:1n9); DG(14:0/0:0/20:3n9); DG(14:0/0:0/22:1n9); DG(14:0/0:0/24:1n9); DG(14:0/0:0/18:2n6); DG(14:0/0:0/18:3n6); DG(14:0/0:0/20:2n6); DG(14:0/0:0/20:3n6); DG(14:0/0:0/20:4n6); DG(14:0/0:0/22:2n6); DG(14:0/0:0/22:4n6); DG(14:0/0:0/22:5n6); DG(14:0/0:0/18:3n3); DG(14:0/0:0/18:4n3); DG(14:0/0:0/20:4n3); DG(14:0/0:0/20:5n3); DG(14:0/0:0/22:5n3); DG(14:0/0:0/22:6n3); DG(15:0/0:0/15:0); DG(15:0/0:0/16:0); DG(15:0/0:0/18:0); DG(15:0/0:0/20:0); DG(15:0/0:0/22:0); DG(15:0/0:0/24:0); DG(15:0/0:0/14:1n5); DG(15:0/0:0/16:1n7); DG(15:0/0:0/18:1n7); DG(15:0/0:0/18:1n9); DG(15:0/0:0/20:1n9); DG(15:0/0:0/20:3n9); DG(15:0/0:0/22:1n9); DG(15:0/0:0/24:1n9); DG(15:0/0:0/18:2n6); DG(15:0/0:0/18:3n6); DG(15:0/0:0/20:2n6); DG(15:0/0:0/20:3n6); DG(15:0/0:0/20:4n6); DG(15:0/0:0/22:2n6); DG(15:0/0:0/22:4n6); DG(15:0/0:0/22:5n6); DG(15:0/0:0/18:3n3); DG(15:0/0:0/18:4n3); DG(15:0/0:0/20:4n3); DG(15:0/0:0/20:5n3); DG(15:0/0:0/22:5n3); DG(15:0/0:0/22:6n3); DG(16:0/0:0/18:0); DG(16:0/0:0/20:0); DG(16:0/0:0/22:0); DG(16:0/0:0/24:0); DG(16:0/0:0/14:1n5); DG(16:0/0:0/16:1n7); DG(16:0/0:0/18:1n7); DG(16:0/0:0/18:1n9); DG(16:0/0:0/20:1n9); DG(16:0/0:0/20:3n9); DG(16:0/0:0/22:1n9); DG(16:0/0:0/24:1n9); DG(16:0/0:0/18:2n6); DG(16:0/0:0/18:3n6); DG(16:0/0:0/20:2n6); DG(16:0/0:0/20:3n6); DG(16:0/0:0/20:4n6); DG(16:0/0:0/22:2n6); DG(16:0/0:0/22:4n6); DG(16:0/0:0/22:5n6); DG(16:0/0:0/18:3n3); DG(16:0/0:0/18:4n3); DG(16:0/0:0/20:4n3); DG(16:0/0:0/20:5n3); DG(16:0/0:0/22:5n3); DG(16:0/0:0/22:6n3); DG(18:0/0:0/18:0); DG(18:0/0:0/20:0); DG(18:0/0:0/22:0); DG(18:0/0:0/24:0); DG(18:0/0:0/14:1n5); DG(18:0/0:0/16:1n7); DG(18:0/0:0/18:1n7); DG(18:0/0:0/18:1n9); DG(18:0/0:0/20:1n9); DG(18:0/0:0/20:3n9); DG(18:0/0:0/22:1n9); DG(18:0/0:0/24:1n9); DG(18:0/0:0/18:2n6); DG(18:0/0:0/18:3n6); DG(18:0/0:0/20:2n6); DG(18:0/0:0/20:3n6); DG(18:0/0:0/20:4n6); DG(18:0/0:0/22:2n6); DG(18:0/0:0/22:4n6); DG(18:0/0:0/22:5n6); DG(18:0/0:0/18:3n3); DG(18:0/0:0/18:4n3); DG(18:0/0:0/20:4n3); DG(18:0/0:0/20:5n3); DG(18:0/0:0/22:5n3); DG(18:0/0:0/22:6n3); DG(20:0/0:0/20:0); DG(20:0/0:0/22:0); DG(20:0/0:0/24:0); DG(20:0/0:0/14:1n5); DG(20:0/0:0/16:1n7); DG(20:0/0:0/18:1n7); DG(20:0/0:0/18:1n9); DG(20:0/0:0/20:1n9); DG(20:0/0:0/20:3n9); DG(20:0/0:0/22:1n9); DG(20:0/0:0/24:1n9); DG(20:0/0:0/18:2n6); DG(20:0/0:0/18:3n6); DG(20:0/0:0/20:2n6); DG(20:0/0:0/20:3n6); DG(20:0/0:0/20:4n6); DG(20:0/0:0/22:2n6); DG(20:0/0:0/22:4n6); DG(20:0/0:0/22:5n6); DG(20:0/0:0/18:3n3); DG(20:0/0:0/18:4n3); DG(20:0/0:0/20:4n3); DG(20:0/0:0/20:5n3); DG(20:0/0:0/22:5n3); DG(20:0/0:0/22:6n3); DG(22:0/0:0/22:0); DG(22:0/0:0/24:0); DG(22:0/0:0/14:1n5); DG(22:0/0:0/16:1n7); DG(22:0/0:0/18:1n7); DG(22:0/0:0/18:1n9); DG(22:0/0:0/20:1n9); DG(22:0/0:0/20:3n9); DG(22:0/0:0/22:1n9); DG(22:0/0:0/24:1n9); DG(22:0/0:0/18:2n6); DG(22:0/0:0/18:3n6); DG(22:0/0:0/20:2n6); DG(22:0/0:0/20:3n6); DG(22:0/0:0/20:4n6); DG(22:0/0:0/22:2n6); DG(22:0/0:0/22:4n6); DG(22:0/0:0/22:5n6); DG(22:0/0:0/18:3n3); DG(22:0/0:0/18:4n3); DG(22:0/0:0/20:4n3); DG(22:0/0:0/20:5n3); DG(22:0/0:0/22:5n3); DG(22:0/0:0/22:6n3); DG(24:0/0:0/24:0); DG(24:0/0:0/14:1n5); DG(24:0/0:0/16:1n7); DG(24:0/0:0/18:1n7); DG(24:0/0:0/18:1n9); DG(24:0/0:0/20:1n9); DG(24:0/0:0/20:3n9); DG(24:0/0:0/22:1n9); DG(24:0/0:0/24:1n9); DG(24:0/0:0/18:2n6); DG(24:0/0:0/18:3n6); DG(24:0/0:0/20:2n6); DG(24:0/0:0/20:3n6); DG(24:0/0:0/20:4n6); DG(24:0/0:0/22:2n6); DG(24:0/0:0/22:4n6); DG(24:0/0:0/22:5n6); DG(24:0/0:0/18:3n3); DG(24:0/0:0/18:4n3); DG(24:0/0:0/20:4n3); DG(24:0/0:0/20:5n3); DG(24:0/0:0/22:5n3); DG(24:0/0:0/22:6n3); DG(14:1n5/0:0/14:1n5); DG(14:1n5/0:0/16:1n7); DG(14:1n5/0:0/18:1n7); DG(14:1n5/0:0/18:1n9); DG(14:1n5/0:0/20:1n9); DG(14:1n5/0:0/20:3n9); DG(14:1n5/0:0/22:1n9); DG(14:1n5/0:0/24:1n9); DG(14:1n5/0:0/18:2n6); DG(14:1n5/0:0/18:3n6); DG(14:1n5/0:0/20:2n6); DG(14:1n5/0:0/20:3n6); DG(14:1n5/0:0/20:4n6); DG(14:1n5/0:0/22:2n6); DG(14:1n5/0:0/22:4n6); DG(14:1n5/0:0/22:5n6); DG(14:1n5/0:0/18:3n3); DG(14:1n5/0:0/18:4n3); DG(14:1n5/0:0/20:4n3); DG(14:1n5/0:0/20:5n3); DG(14:1n5/0:0/22:5n3); DG(14:1n5/0:0/22:6n3); DG(16:1n7/0:0/16:1n7); DG(16:1n7/0:0/18:1n7); DG(16:1n7/0:0/18:1n9); DG(16:1n7/0:0/20:1n9); DG(16:1n7/0:0/20:3n9); DG(16:1n7/0:0/22:1n9); DG(16:1n7/0:0/24:1n9); DG(16:1n7/0:0/18:2n6); DG(16:1n7/0:0/18:3n6); DG(16:1n7/0:0/20:2n6); DG(16:1n7/0:0/20:3n6); DG(16:1n7/0:0/20:4n6); DG(16:1n7/0:0/22:2n6); DG(16:1n7/0:0/22:4n6); DG(16:1n7/0:0/22:5n6); DG(16:1n7/0:0/18:3n3); DG(16:1n7/0:0/18:4n3); DG(16:1n7/0:0/20:4n3); DG(16:1n7/0:0/20:5n3); DG(16:1n7/0:0/22:5n3); DG(16:1n7/0:0/22:6n3); DG(18:1n7/0:0/18:1n7); DG(18:1n7/0:0/18:1n9); DG(18:1n7/0:0/20:1n9); DG(18:1n7/0:0/20:3n9); DG(18:1n7/0:0/22:1n9); DG(18:1n7/0:0/24:1n9); DG(18:1n7/0:0/18:2n6); DG(18:1n7/0:0/18:3n6); DG(18:1n7/0:0/20:2n6); DG(18:1n7/0:0/20:3n6); DG(18:1n7/0:0/20:4n6); DG(18:1n7/0:0/22:2n6); DG(18:1n7/0:0/22:4n6); DG(18:1n7/0:0/22:5n6); DG(18:1n7/0:0/18:3n3); DG(18:1n7/0:0/18:4n3); DG(18:1n7/0:0/20:4n3); DG(18:1n7/0:0/20:5n3); DG(18:1n7/0:0/22:5n3); DG(18:1n7/0:0/22:6n3); DG(18:1n9/0:0/18:1n9); DG(18:1n9/0:0/20:1n9); DG(18:1n9/0:0/20:3n9); DG(18:1n9/0:0/22:1n9); DG(18:1n9/0:0/24:1n9); DG(18:1n9/0:0/18:2n6); DG(18:1n9/0:0/18:3n6); DG(18:1n9/0:0/20:2n6); DG(18:1n9/0:0/20:3n6); DG(18:1n9/0:0/20:4n6); DG(18:1n9/0:0/22:2n6); DG(18:1n9/0:0/22:4n6); DG(18:1n9/0:0/22:5n6); DG(18:1n9/0:0/18:3n3); DG(18:1n9/0:0/18:4n3); DG(18:1n9/0:0/20:4n3); DG(18:1n9/0:0/20:5n3); DG(18:1n9/0:0/22:5n3); DG(18:1n9/0:0/22:6n3); DG(20:1n9/0:0/20:1n9); DG(20:1n9/0:0/20:3n9); DG(20:1n9/0:0/22:1n9); DG(20:1n9/0:0/24:1n9); DG(20:1n9/0:0/18:2n6); DG(20:1n9/0:0/18:3n6); DG(20:1n9/0:0/20:2n6); DG(20:1n9/0:0/20:3n6); DG(20:1n9/0:0/20:4n6); DG(20:1n9/0:0/22:2n6); DG(20:1n9/0:0/22:4n6); DG(20:1n9/0:0/22:5n6); DG(20:1n9/0:0/18:3n3); DG(20:1n9/0:0/18:4n3); DG(20:1n9/0:0/20:4n3); DG(20:1n9/0:0/20:5n3); DG(20:1n9/0:0/22:5n3); DG(20:1n9/0:0/22:6n3); DG(20:3n9/0:0/20:3n9); DG(20:3n9/0:0/22:1n9); DG(20:3n9/0:0/24:1n9); DG(20:3n9/0:0/18:2n6); DG(20:3n9/0:0/18:3n6); DG(20:3n9/0:0/20:2n6); DG(20:3n9/0:0/20:3n6); DG(20:3n9/0:0/20:4n6); DG(20:3n9/0:0/22:2n6); DG(20:3n9/0:0/22:4n6); DG(20:3n9/0:0/22:5n6); DG(20:3n9/0:0/18:3n3); DG(20:3n9/0:0/18:4n3); DG(20:3n9/0:0/20:4n3); DG(20:3n9/0:0/20:5n3); DG(20:3n9/0:0/22:5n3); DG(20:3n9/0:0/22:6n3); DG(22:1n9/0:0/22:1n9); DG(22:1n9/0:0/24:1n9); DG(22:1n9/0:0/18:2n6); DG(22:1n9/0:0/18:3n6); DG(22:1n9/0:0/20:2n6); DG(22:1n9/0:0/20:3n6); DG(22:1n9/0:0/20:4n6); DG(22:1n9/0:0/22:2n6); DG(22:1n9/0:0/22:4n6); DG(22:1n9/0:0/22:5n6); DG(22:1n9/0:0/18:3n3); DG(22:1n9/0:0/18:4n3); DG(22:1n9/0:0/20:4n3); DG(22:1n9/0:0/20:5n3); DG(22:1n9/0:0/22:5n3); DG(22:1n9/0:0/22:6n3); DG(24:1n9/0:0/24:1n9); DG(24:1n9/0:0/18:2n6); DG(24:1n9/0:0/18:3n6); DG(24:1n9/0:0/20:2n6); DG(24:1n9/0:0/20:3n6); DG(24:1n9/0:0/20:4n6); DG(24:1n9/0:0/22:2n6); DG(24:1n9/0:0/22:4n6); DG(24:1n9/0:0/22:5n6); DG(24:1n9/0:0/18:3n3); DG(24:1n9/0:0/18:4n3); DG(24:1n9/0:0/20:4n3); DG(24:1n9/0:0/20:5n3); DG(24:1n9/0:0/22:5n3); DG(24:1n9/0:0/22:6n3); DG(18:2n6/0:0/18:2n6); DG(18:2n6/0:0/18:3n6); DG(18:2n6/0:0/20:2n6); DG(18:2n6/0:0/20:3n6); DG(18:2n6/0:0/20:4n6); DG(18:2n6/0:0/22:2n6); DG(18:2n6/0:0/22:4n6); DG(18:2n6/0:0/22:5n6); DG(18:2n6/0:0/18:3n3); DG(18:2n6/0:0/18:4n3); DG(18:2n6/0:0/20:4n3); DG(18:2n6/0:0/20:5n3); DG(18:2n6/0:0/22:5n3); DG(18:2n6/0:0/22:6n3); DG(18:3n6/0:0/18:3n6); DG(18:3n6/0:0/20:2n6); DG(18:3n6/0:0/20:3n6); DG(18:3n6/0:0/20:4n6); DG(18:3n6/0:0/22:2n6); DG(18:3n6/0:0/22:4n6); DG(18:3n6/0:0/22:5n6); DG(18:3n6/0:0/18:3n3); DG(18:3n6/0:0/18:4n3); DG(18:3n6/0:0/20:4n3); DG(18:3n6/0:0/20:5n3); DG(18:3n6/0:0/22:5n3); DG(18:3n6/0:0/22:6n3); DG(20:2n6/0:0/20:2n6); DG(20:2n6/0:0/20:3n6); DG(20:2n6/0:0/20:4n6); DG(20:2n6/0:0/22:2n6); DG(20:2n6/0:0/22:4n6); DG(20:2n6/0:0/22:5n6); DG(20:2n6/0:0/18:3n3); DG(20:2n6/0:0/18:4n3); DG(20:2n6/0:0/20:4n3); DG(20:2n6/0:0/20:5n3); DG(20:2n6/0:0/22:5n3); DG(20:2n6/0:0/22:6n3); DG(20:3n6/0:0/20:3n6); DG(20:3n6/0:0/20:4n6); DG(20:3n6/0:0/22:2n6); DG(20:3n6/0:0/22:4n6); DG(20:3n6/0:0/22:5n6); DG(20:3n6/0:0/18:3n3); DG(20:3n6/0:0/18:4n3); DG(20:3n6/0:0/20:4n3); DG(20:3n6/0:0/20:5n3); DG(20:3n6/0:0/22:5n3); DG(20:3n6/0:0/22:6n3); DG(20:4n6/0:0/20:4n6); DG(20:4n6/0:0/22:2n6); DG(20:4n6/0:0/22:4n6); DG(20:4n6/0:0/22:5n6); DG(20:4n6/0:0/18:3n3); DG(20:4n6/0:0/18:4n3); DG(20:4n6/0:0/20:4n3); DG(20:4n6/0:0/20:5n3); DG(20:4n6/0:0/22:5n3); DG(20:4n6/0:0/22:6n3); DG(22:2n6/0:0/22:2n6); DG(22:2n6/0:0/22:4n6); DG(22:2n6/0:0/22:5n6); DG(22:2n6/0:0/18:3n3); DG(22:2n6/0:0/18:4n3); DG(22:2n6/0:0/20:4n3); DG(22:2n6/0:0/20:5n3); DG(22:2n6/0:0/22:5n3); DG(22:2n6/0:0/22:6n3); DG(22:4n6/0:0/22:4n6); DG(22:4n6/0:0/22:5n6); DG(22:4n6/0:0/18:3n3); DG(22:4n6/0:0/18:4n3); DG(22:4n6/0:0/20:4n3); DG(22:4n6/0:0/20:5n3); DG(22:4n6/0:0/22:5n3); DG(22:4n6/0:0/22:6n3); DG(22:5n6/0:0/22:5n6); DG(22:5n6/0:0/18:3n3); DG(22:5n6/0:0/18:4n3); DG(22:5n6/0:0/20:4n3); DG(22:5n6/0:0/20:5n3); DG(22:5n6/0:0/22:5n3); DG(22:5n6/0:0/22:6n3); DG(18:3n3/0:0/18:3n3); DG(18:3n3/0:0/18:4n3); DG(18:3n3/0:0/20:4n3); DG(18:3n3/0:0/20:5n3); DG(18:3n3/0:0/22:5n3); DG(18:3n3/0:0/22:6n3); DG(18:4n3/0:0/18:4n3); DG(18:4n3/0:0/20:4n3); DG(18:4n3/0:0/20:5n3); DG(18:4n3/0:0/22:5n3); DG(18:4n3/0:0/22:6n3); DG(20:4n3/0:0/20:4n3); DG(20:4n3/0:0/20:5n3); DG(20:4n3/0:0/22:5n3); DG(20:4n3/0:0/22:6n3); DG(20:5n3/0:0/20:5n3); DG(20:5n3/0:0/22:5n3); DG(20:5n3/0:0/22:6n3); DG(22:5n3/0:0/22:5n3); DG(22:5n3/0:0/22:6n3); DG(22:6n3/0:0/22:6n3); Water; Diacylglycerol

## Gene Ontology
Biological process: glycerophospholipid biosynthetic process; acylglycerol acyl-chain remodeling; small molecule metabolic process; triglyceride catabolic process; negative regulation of sequestering of triglyceride; positive regulation of triglyceride catabolic process
Cellular component: lipid particle; integral to membrane; endoplasmic reticulum membrane; cytosol; plasma membrane
Molecular function: retinyl-palmitate esterase activity; triglyceride lipase activity
Process: metabolic process; lipid metabolic process; primary metabolic process

## References
PMID 15489334, PMID 18669648, PMID 15364929, PMID 15498874, PMID 15550674, PMID 16249444, PMID 16150821, PMID 16705060, PMID 16239926, PMID 17032652, PMID 16644682, PMID 17187067